Generated by homology with MetaCyc database (JunGeng/Microbiota-D3): 2'-deoxy-alpha-D-ribose 1-phosphate degradation
Organism: Intestinibacter bartlettii DSM 16795
3 reactions and 3 genes.

1. deoxyribose 1,5-phosphomutase;phosphodeoxyribomutase (D-PPENTOMUT-RXN), EC 5.4.2.7
   2-deoxy-alpha-D-ribose 1-phosphate ⇌ DEOXY-RIBOSE-5P  (system)
   Genes: deoB

2. deoxyribose-phosphate aldolase (DEOXYRIBOSE-P-ALD-RXN), EC 4.1.2.4
   DEOXY-RIBOSE-5P ⇌ acetaldehyde + D-glyceraldehyde 3-phosphate  (system)
   Genes: deoC

3. acetaldehyde dehydrogenase (acylating);acetaldehyde dehydrogenase (acetylating);acylating aldehyde dehydrogenase (ACETALD-DEHYDROG-RXN), EC 1.2.1.10
   acetaldehyde + CoA + NAD+ ⇌ acetyl-CoA + NADH + H+  (system)
   Genes: adhE

Genes: deoC, deoB, adhE